Model Exported from COBRA Toolbox (hongzhonglu/yeast_GEM_multi_omics_analysis): Transport [c, lp]
Organism: Saccharomyces cerevisiae S288C
34 reactions.

1. ergosterol transport
   ergosterol (s_0666) ⇌ ergosterol (s_0669)  (cytoplasm)

2. H+ diffusion
   H+ (s_0794) ⇌ H+ (s_0798)  (cytoplasm)

3. coenzyme A: cytoplasm to LP
   coenzyme A (s_0529) ⇌ coenzyme A (s_0531)  (cytoplasm)
   Note: MetaNetX ID curated (PR #220)

4. hexadecanoate (n-C16:0) transport, cytoplasm-lipid particle
   palmitate (s_1286) ⇌ palmitate (s_2846)  (cytoplasm)

5. hexadecenoate (n-C16:1) transport, cytoplasm-lipid particle
   palmitoleate (s_1293) ⇌ palmitoleate (s_2848)  (cytoplasm)

6. octadecanoate (n-C18:0) transport, cytoplasm-lipid particle
   stearate (s_1449) ⇌ stearate (s_2850)  (cytoplasm)

7. octadecenoate (n-C18:1) transport, cytoplasm-lipid particle
   oleate (s_1260) ⇌ oleate (s_2852)  (cytoplasm)

8. lauroyl-CoA transport, cytoplasm-lipid particle
   lauroyl-CoA (s_1073) ⇌ lauroyl-CoA (s_2843)  (cytoplasm)

9. myristoyl-CoA transport, cytoplasm-lipid particle
   myristoyl-CoA (s_1176) ⇌ myristoyl-CoA (s_2845)  (cytoplasm)

10. palmitoyl-CoA transport, cytoplasm-lipid particle
   palmitoyl-CoA (s_1302) ⇌ palmitoyl-CoA (s_2847)  (cytoplasm)

11. palmitoleoyl-CoA transport, cytoplasm-lipid particle
   palmitoleoyl-CoA(4-) (s_2877) ⇌ palmitoleoyl-CoA(4-) (s_2849)  (cytoplasm)

12. stearoyl-CoA transport, cytoplasm-lipid particle
   stearoyl-CoA (s_1454) ⇌ stearoyl-CoA (s_2851)  (cytoplasm)

13. oleoyl-CoA transport, cytoplasm-lipid particle
   oleoyl-CoA (s_1262) ⇌ oleoyl-CoA (s_2853)  (cytoplasm)

14. glycerol 3-phosphate transport, cytoplasm-lipid particle
   glycerol 3-phosphate (s_0767) ⇌ glycerol 3-phosphate (s_0769)  (cytoplasm)

15. dihydroxyacetone phosphate transport, cytoplasm-lipid particle
   dihydroxyacetone phosphate (s_0629) ⇌ dihydroxyacetone phosphate (s_0631)  (cytoplasm)

16. NADPH transport, cytoplasm-lipid particle
   NADPH (s_1212) ⇌ NADPH (s_2952)  (cytoplasm)

17. NADP(+) transport, cytoplasm-lipid particle
   NADP(+) (s_1207) ⇌ NADP(+) (s_2953)  (cytoplasm)

18. ATP transport, cytoplasm-lipid particle
   ATP (s_0434) ⇌ ATP (s_2840)  (cytoplasm)

19. AMP transport, cytoplasm-lipid particle
   AMP (s_0423) ⇌ AMP (s_2842)  (cytoplasm)

20. diphosphate transport, cytoplasm-lipid particle
   diphosphate (s_0633) ⇌ diphosphate (s_0635)  (cytoplasm)

21. diglyceride (1-16:0, 2-16:1) transport, cytoplasm-lipid particle
   diglyceride (1-16:0, 2-16:1) (s_3497) ⇌ diglyceride (1-16:0, 2-16:1) (s_3043)  (cytoplasm)

22. diglyceride (1-16:1, 2-16:1) transport, cytoplasm-lipid particle
   diglyceride (1-16:1, 2-16:1) (s_3500) ⇌ diglyceride (1-16:1, 2-16:1) (s_3047)  (cytoplasm)

23. diglyceride (1-18:0, 2-16:1) transport, cytoplasm-lipid particle
   diglyceride (1-18:0, 2-16:1) (s_3502) ⇌ diglyceride (1-18:0, 2-16:1) (s_3051)  (cytoplasm)

24. diglyceride (1-18:1, 2-16:1) transport, cytoplasm-lipid particle
   diglyceride (1-18:1, 2-16:1) (s_3504) ⇌ diglyceride (1-18:1, 2-16:1) (s_3055)  (cytoplasm)

25. diglyceride (1-16:0, 2-18:1) transport, cytoplasm-lipid particle
   diglyceride (1-16:0, 2-18:1) (s_3506) ⇌ diglyceride (1-16:0, 2-18:1) (s_3045)  (cytoplasm)

26. diglyceride (1-16:1, 2-18:1) transport, cytoplasm-lipid particle
   diglyceride (1-16:1, 2-18:1) (s_3508) ⇌ diglyceride (1-16:1, 2-18:1) (s_3049)  (cytoplasm)

27. diglyceride (1-18:0, 2-18:1) transport, cytoplasm-lipid particle
   diglyceride (1-18:0, 2-18:1) (s_3510) ⇌ diglyceride (1-18:0, 2-18:1) (s_3053)  (cytoplasm)

28. diglyceride (1-18:1, 2-18:1) transport, cytoplasm-lipid particle
   diglyceride (1-18:1, 2-18:1) (s_3512) ⇌ diglyceride (1-18:1, 2-18:1) (s_3057)  (cytoplasm)

29. H2O transport, cytoplasm-lipid particle
   H2O (s_0803) ⇌ H2O (s_3657)  (cytoplasm)

30. glycerol transport, lipid particle-cytoplasm
   glycerol (s_3684) ⇌ glycerol (s_0765)  (cytoplasm)

31. docosanoyl-CoA transport, lipid particle-cytoplasm
   docosanoyl-CoA (s_2872) ⇌ docosanoyl-CoA (s_2880)  (cytoplasm)

32. tetracosanoyl-CoA transport, lipid particle-cytoplasm
   tetracosanoyl-CoA (s_2874) ⇌ tetracosanoyl-CoA (s_1479)  (cytoplasm)

33. hexacosanoyl-CoA transport, lipid particle-cytoplasm
   hexacosanoyl-CoA (s_2876) ⇌ hexacosanoyl-CoA (s_0816)  (cytoplasm)

34. farnesyl diphosphate transport
   farnesyl diphosphate (s_0190) ⇌ farnesyl diphosphate (s_0692)  (cytoplasm)